A KEGG organism pathway
Organism: Limnohabitans sp. DCL3 (Prokaryotes > Bacteria > Betaproteobacteria > Limnohabitans)
Genes are placed on KEGG's reference pathway by orthology. The organism may not use every step.
Only part of this genome's gene assignments is listed here.

## Reaction sequence 1 (genes listed for only part of it)
Step 1: Carbamoyl phosphate + L-Ornithine => L-Citrulline. Carbamoyl phosphate + L-Ornithine <=> Orthophosphate + L-Citrulline (R01398, EC 2.1.3.3). Catalysed by ornithine carbamoyltransferase: argF (ACHEXK_03560).
Step 2: L-Citrulline + L-Aspartate => N-(L-Arginino)succinate. ATP + L-Citrulline + L-Aspartate <=> AMP + Diphosphate + N-(L-Arginino)succinate (R01954, EC 6.3.4.5). Catalysed by argininosuccinate synthase: argG (ACHEXK_09725).
Step 3: N-(L-Arginino)succinate => L-Arginine + Fumarate. Reaction R01086.

## Further reactions
  Pyruvate => (S)-2-Acetolactate. (S)-2-Acetolactate + CO2 <=> 2 Pyruvate (R00226, EC 2.2.1.6). Catalysed by acetolactate synthase I/III small subunit: ilvN (ACHEXK_08945).
  2-Oxobutanoate => (S)-2-Aceto-2-hydroxybutanoate. Pyruvate + 2-Oxobutanoate <=> (S)-2-Aceto-2-hydroxybutanoate + CO2 (R08648, EC 2.2.1.6). Catalysed by acetolactate synthase I/III small subunit: ilvN.
  (2S,4S)-4-Hydroxy-2,3,4,5-tetrahydrodipicolinate => 2,3,4,5-Tetrahydrodipicolinate. 2,3,4,5-Tetrahydrodipicolinate + NAD+ + H2O <=> (2S,4S)-4-Hydroxy-2,3,4,5-tetrahydrodipicolinate + NADH + H+ (R04198, EC 1.17.1.8). Catalysed by 4-hydroxy-tetrahydrodipicolinate reductase: dapB (ACHEXK_00470).
  (2S,4S)-4-Hydroxy-2,3,4,5-tetrahydrodipicolinate => 2,3,4,5-Tetrahydrodipicolinate. 2,3,4,5-Tetrahydrodipicolinate + NADP+ + H2O <=> (2S,4S)-4-Hydroxy-2,3,4,5-tetrahydrodipicolinate + NADPH + H+ (R04199, EC 1.17.1.8). Catalysed by 4-hydroxy-tetrahydrodipicolinate reductase: dapB.
  2,3,4,5-Tetrahydrodipicolinate => N-Succinyl-2-L-amino-6-oxoheptanedioate. Succinyl-CoA + 2,3,4,5-Tetrahydrodipicolinate + H2O <=> CoA + N-Succinyl-2-L-amino-6-oxoheptanedioate (R04365, EC 2.3.1.117). Catalysed by 2,3,4,5-tetrahydropyridine-2,6-dicarboxylate N-succinyltransferase: dapD (ACHEXK_14770).
  L-Glutamate => N-Acetyl-L-glutamate. Acetyl-CoA + L-Glutamate <=> CoA + N-Acetyl-L-glutamate (R00259, EC 2.3.1.1). Catalysed by amino-acid N-acetyltransferase: argA (ACHEXK_08530).
  N-Acetyl-L-glutamate => N-Acetyl-L-glutamate 5-phosphate. ATP + N-Acetyl-L-glutamate <=> ADP + N-Acetyl-L-glutamate 5-phosphate (R02649, EC 2.7.2.8). Catalysed by acetylglutamate kinase: argB (ACHEXK_01195).
  2-Dehydro-3-deoxy-D-arabino-heptonate 7-phosphate => 3-Dehydroquinate. 2-Dehydro-3-deoxy-D-arabino-heptonate 7-phosphate <=> 3-Dehydroquinate + Orthophosphate (R03083, EC 4.2.3.4). Catalysed by 3-dehydroquinate synthase: aroB (ACHEXK_12405).
  D-Glyceraldehyde 3-phosphate <=> 3-Phospho-D-glyceroyl phosphate. D-Glyceraldehyde 3-phosphate + Orthophosphate + NAD+ <=> 3-Phospho-D-glyceroyl phosphate + NADH + H+ (R01061, EC 1.2.1.12). Catalysed by glyceraldehyde 3-phosphate dehydrogenase (phosphorylating): gap (ACHEXK_11945), gap (ACHEXK_15190).
  3-Phospho-D-glycerate <=> 2-Phospho-D-glycerate. 2-Phospho-D-glycerate <=> 3-Phospho-D-glycerate (R01518, EC 5.4.2.11). Catalysed by 2,3-bisphosphoglycerate-dependent phosphoglycerate mutase: gpmA (ACHEXK_11535).
  Phosphoenolpyruvate => Pyruvate. ATP + Pyruvate <=> ADP + Phosphoenolpyruvate (R00200, EC 2.7.1.40). Catalysed by pyruvate kinase: pyk (ACHEXK_00195).
  L-Threonine => 2-Oxobutanoate. L-Threonine <=> 2-Oxobutanoate + Ammonia (R00996, EC 4.3.1.19). Catalysed by threonine dehydratase: ilvA (ACHEXK_01435).
  L-Methionine => S-Adenosyl-L-methionine. Orthophosphate + Diphosphate + S-Adenosyl-L-methionine <=> ATP + L-Methionine + H2O (R00177, EC 2.5.1.6). Catalysed by S-adenosylmethionine synthetase: metK (ACHEXK_09660).
  Chorismate => Anthranilate. Chorismate + Ammonia <=> Anthranilate + Pyruvate + H2O (R00985, EC 4.1.3.27). Catalysed by anthranilate synthase component I: trpE (ACHEXK_13405).
  Chorismate => Anthranilate. Chorismate + L-Glutamine <=> Anthranilate + Pyruvate + L-Glutamate (R00986, EC 4.1.3.27). Catalysed by anthranilate synthase component I: trpE.
  (R)-2-Methylmalate => 2-Methylmaleate. (R)-2-Methylmalate <=> 2-Methylmaleate + H2O (R03896, EC 4.2.1.35). Catalysed by 3-isopropylmalate/(R)-2-methylmalate dehydratase small subunit: leuD (ACHEXK_03440).
  2-Methylmaleate => D-erythro-3-Methylmalate. 2-Methylmaleate + H2O <=> D-erythro-3-Methylmalate (R03898, EC 4.2.1.35). Catalysed by 3-isopropylmalate/(R)-2-methylmalate dehydratase small subunit: leuD.
  D-erythro-3-Methylmalate => 2-Oxobutanoate. 2-Oxobutanoate + CO2 + NADH + H+ <=> D-erythro-3-Methylmalate + NAD+ (R00994, EC 1.1.1.85). Catalysed by 3-isopropylmalate dehydrogenase: leuB (ACHEXK_03435).
  Phenylpyruvate => L-Phenylalanine. L-Phenylalanine + 2-Oxoglutarate <=> Phenylpyruvate + L-Glutamate (R00694, EC 2.6.1.9). Catalysed by histidinol-phosphate aminotransferase: hisC (ACHEXK_12290).
  3-(4-Hydroxyphenyl)pyruvate => L-Tyrosine. L-Tyrosine + 2-Oxoglutarate <=> 3-(4-Hydroxyphenyl)pyruvate + L-Glutamate (R00734, EC 2.6.1.9). Catalysed by histidinol-phosphate aminotransferase: hisC.
  Citrate <=> Isocitrate (R01324, EC 4.2.1.3). Catalysed by aconitate hydratase 2 / 2-methylisocitrate dehydratase: acnB (ACHEXK_03500).
  3-(Imidazol-4-yl)-2-oxopropyl phosphate => L-Histidinol phosphate. L-Histidinol phosphate + 2-Oxoglutarate <=> 3-(Imidazol-4-yl)-2-oxopropyl phosphate + L-Glutamate (R03243, EC 2.6.1.9). Catalysed by histidinol-phosphate aminotransferase: hisC.
  alpha-Isopropylmalate => (2R,3S)-3-Isopropylmalate. (2R,3S)-3-Isopropylmalate <=> alpha-Isopropylmalate (R10170, EC 4.2.1.33). Catalysed by 3-isopropylmalate/(R)-2-methylmalate dehydratase small subunit: leuD.
  (2R,3S)-3-Isopropylmalate => 4-Methyl-2-oxopentanoate. (2R,3S)-3-Isopropylmalate + NAD+ <=> 4-Methyl-2-oxopentanoate + CO2 + NADH + H+ (R10052, EC 1.1.1.85). Catalysed by 3-isopropylmalate dehydrogenase: leuB.
  L-Serine => Pyruvate. L-Serine <=> Pyruvate + Ammonia (R00220, EC 4.3.1.19). Catalysed by threonine dehydratase: ilvA.
  O-Acetyl-L-serine => S-Sulfo-L-cysteine. O-Acetyl-L-serine + Thiosulfate <=> S-Sulfo-L-cysteine + Acetate (R03132, EC 2.5.1.144). Catalysed by S-sulfo-L-cysteine synthase (O-acetyl-L-serine-dependent): cysM (ACHEXK_02900).
  L-Histidinol => L-Histidine. L-Histidinol + 2 NAD+ + H2O <=> L-Histidine + 2 NADH + 2 H+ (R01158, EC 1.1.1.23). Catalysed by histidinol dehydrogenase: hisD (ACHEXK_12295).

This pathway is Biosynthesis of amino acids - Limnohabitans sp. DCL3.
KEGG pathway lik01230
Class: Pathway map

This map presents a modular architecture of the biosynthesis pathways of twenty amino acids, which may be viewed as consisting of the core part and its extensions. The core part is the KEGG module for conversion of three-carbon compounds from glyceraldehyde-3P to pyruvate, together with the pathways around serine and glycine. This KEGG module is the most conserved one in the KEGG MODULE database and is found in almost all the completely sequenced genomes. The extensions are the pathways containing the reaction modules RM001, RM033, RM032, and RM002 for biosynthesis of branched-chain amino acids (left) and basic amino acids (bottom), and the pathways for biosynthesis of histidine and aromatic amino acids (top right). It is interesting to note that the so-called essential amino acids that cannot be synthesized in human and other organisms generally appear in these extensions. Furthermore, the bottom extension of basic amino acids appears to be most divergent containing multiple pathways for lysine biosynthesis and multiple gene sets for arginine biosynthesis.

## Modules complete in this genome
  Citrate cycle, first carbon oxidation, oxaloacetate => 2-oxoglutarate (M00010)
  Isoleucine biosynthesis, threonine => 2-oxobutanoate => isoleucine (M00570)
